Path2Models BMID000000142119: Glycerolipid metabolism
Organism: Leptolyngbya sp. PCC 7376
11 reactions and 9 genes.
The model assigns no subsystems; reactions are grouped by the KEGG pathway of their KEGG reaction, so a group may be only a fragment of its pathway. Arrows are two-way because the pipeline did not curate directions.

- H(+) + 3-phospho-D-glycerate + ADP <=> D-glycerate + ATP in the intracellular. ATP:(R)-glycerate 3-phosphotransferase (EC 2.7.1.31), encoded by Lepto7376_0953.
- H2O + UDP-alpha-D-6-sulfoquinovose <=> UDP-D-glucose(2-) + HSO(3)(-) in the intracellular. UDP-6-sulfo-6-deoxyglucose sulfohydrolase (EC 3.13.1.1), encoded by Lepto7376_0932.
- H(+) + UDP + 3-D-Glucosyl-1,2-diacylglycerol <=> UDP-D-glucose(2-) + 1,2-diacyl-sn-glycerol in the intracellular. UDPglucose:1,2-diacylglycerol 3-D-glucosyltransferase (EC 2.4.1.157), encoded by Lepto7376_1271.
- H(+) + a 1,2-diacylglycerol-3-phosphate + ADP <=> ATP + 1,2-diacyl-sn-glycerol in the intracellular. ATP:1,2-diacylglycerol 3-phosphotransferase (EC 2.7.1.107), encoded by Lepto7376_2575.
- 1,2-diacyl-sn-glycerol + phosphate <=> a 1,2-diacylglycerol-3-phosphate + H2O in the intracellular. 1,2-diacyl-sn-glycerol 3-phosphate phosphohydrolase (EC 3.1.3.4, 3.1.3.81), encoded by Lepto7376_2575.
- a 1,2-diacylglycerol-3-phosphate + CoA <=> 1-acyl-sn-glycerol 3-phosphate + acyl-CoA in the intracellular. acyl-CoA:1-acyl-sn-glycerol-3-phosphate 2-O-acyltransferase (EC 2.3.1.51), encoded by Lepto7376_2889.
- CoA + 1-acyl-sn-glycerol 3-phosphate <=> acyl-CoA + sn-glycerol 3-phosphate(2-) in the intracellular. acyl-CoA:sn-glycerol-3-phosphate 1-O-acyltransferase (EC 2.3.1.15), encoded by Lepto7376_2908 or Lepto7376_3180.
- H(+) + sn-glycerol 3-phosphate(2-) + ADP <=> ATP + alditol in the intracellular. ATP:glycerol 3-phosphotransferase (EC 2.7.1.30), encoded by Lepto7376_0795.
- H(+) + NADH(2-) + glycerone <=> NAD(+) + alditol in the intracellular. glycerol:NAD+ 2-oxidoreductase (EC 1.1.1.1, 1.1.1.14, 1.1.1.287, 1.1.1.6, 1.1.99.22), encoded by Lepto7376_2205.
- H(+) + glycerone + NADPH <=> NADP(+) + alditol in the intracellular. glycerol:NADP+ 2-oxidoreductase (glycerone-forming) (EC 1.1.1.-, 1.1.1.156), encoded by Lepto7376_2205.
- H2O + sn-glycerol 3-phosphate(2-) <=> alditol + phosphate in the intracellular. sn-glycerol-3-phosphate phosphohydrolase (EC 3.1.3.21), encoded by Lepto7376_0795.